Parabacteroides distasonis ATCC 8503 (maitevs/proyecto_redes): Transport, Outer Membrane
Organism: Parabacteroides distasonis ATCC 8503
7 reactions.
The model file names no subsystems; reactions are grouped by the subsystem or pathway that their identifiers have in BiGG, VMH, KEGG or MetaCyc, so a group may be only a fragment of its pathway.

1. Benzoate diffusion extracellular to periplasm
   Benzoate [extracellular] <-> Benzoate [periplasm]

2. Adenosine diffusion extracellular to periplasm
   Adenosine [extracellular] <-> Adenosine [periplasm]

3. Chromate diffusion extracellular to periplasm
   Chromate [extracellular] <-> Chromate [periplasm]

4. Inosine diffusion extracellular to periplasm
   Inosine [extracellular] <-> Inosine [periplasm]

5. Deoxycytidine diffusion extracellular to periplasm
   Deoxycytidine [extracellular] <-> Deoxycytidine [periplasm]

6. Deoxyuridine diffusion extracellular to periplasm
   Deoxyuridine [extracellular] <-> Deoxyuridine [periplasm]

7. Uridine diffusion extracellular to periplasm
   Uridine [extracellular] <-> Uridine [periplasm]